A KEGG organism pathway
Organism: Lysinibacillus sp. RS11 (Prokaryotes > Bacteria > Bacilli > Lysinibacillus)
Projected from a reference pathway through KEGG orthologs, so not all of it need apply to this organism.
Only part of this genome's gene assignments is listed here.

Reaction sequence 1 (genes listed for only part of it):
Step 1: Ammonia => L-Glutamine. ATP + L-Glutamate + Ammonia <=> ADP + Orthophosphate + L-Glutamine (R00253, EC 6.3.1.2). Catalysed by glutamine synthetase: glnA (AB9L17_06275), glnA (AB9L17_06605).
Step 2: L-Glutamine => Carbamoyl phosphate. 2 ATP + L-Glutamine + HCO3- + H2O <=> 2 ADP + Orthophosphate + L-Glutamate + Carbamoyl phosphate (R00575, EC 6.3.5.5). Catalysed by carbamoyl-phosphate synthase large subunit: carB (AB9L17_05230).
Step 3: Carbamoyl phosphate => L-Citrulline. Carbamoyl phosphate + L-Ornithine <=> Orthophosphate + L-Citrulline (R01398, EC 2.1.3.3). Catalysed by ornithine carbamoyltransferase: argF (AB9L17_18565).
Step 4: L-Citrulline => N-(L-Arginino)succinate. Reaction R01954.
Step 5: N-(L-Arginino)succinate => L-Arginine. N-(L-Arginino)succinate <=> Fumarate + L-Arginine (R01086, EC 4.3.2.1). Catalysed by argininosuccinate lyase: argH (AB9L17_00770), argH (AB9L17_14695).
Step 6: L-Arginine => CO2 + Ammonia. Reaction R13308.

Reaction sequence 2 (genes listed for only part of it):
Step 1: L-Glutamate => N-Acetyl-L-glutamate. Reaction R00259.
Step 2: N-Acetyl-L-glutamate => N-Acetyl-L-glutamate 5-phosphate. ATP + N-Acetyl-L-glutamate <=> ADP + N-Acetyl-L-glutamate 5-phosphate (R02649, EC 2.7.2.8). Catalysed by acetylglutamate kinase: argB (AB9L17_19040).
Step 3: N-Acetyl-L-glutamate 5-phosphate => N-Acetyl-L-glutamate 5-semialdehyde. N-Acetyl-L-glutamate 5-semialdehyde + Orthophosphate + NADP+ <=> N-Acetyl-L-glutamate 5-phosphate + NADPH + H+ (R03443, EC 1.2.1.38). Catalysed by N-acetyl-gamma-glutamyl-phosphate reductase: argC (AB9L17_19050).
Step 4: N-Acetyl-L-glutamate 5-semialdehyde => N-Acetylornithine. N-Acetylornithine + 2-Oxoglutarate <=> N-Acetyl-L-glutamate 5-semialdehyde + L-Glutamate (R02283, EC 2.6.1.11). Catalysed by acetylornithine/N-succinyldiaminopimelate aminotransferase: AB9L17_19035.
Step 5: N-Acetylornithine => L-Ornithine. Reaction R00669 or R02282.

Further reactions:
  L-Arginine => L-Ornithine + Urea. L-Arginine + H2O <=> L-Ornithine + Urea (R00551, EC 3.5.3.1). Catalysed by arginase: rocF (AB9L17_24045).
  L-Glutamate <=> Ammonia. L-Glutamate + NADP+ + H2O <=> 2-Oxoglutarate + Ammonia + NADPH + H+ (R00248, EC 1.4.1.4). Catalysed by glutamate dehydrogenase (NADP+): gdhA (AB9L17_08160).
  L-Glutamine => Ammonia. L-Glutamine + H2O <=> L-Glutamate + Ammonia (R00256, EC 3.5.1.2, 6.3.5.5). Catalysed by carbamoyl-phosphate synthase large subunit: carB; phosphoribosylformylglycinamidine synthase subunit PurQ / glutaminase: purQ (AB9L17_22015).
  2-Oxoglutarate => L-Glutamate. L-Aspartate + 2-Oxoglutarate <=> Oxaloacetate + L-Glutamate (R00355, EC 2.6.1.1). Catalysed by aspartate aminotransferase: AB9L17_07870.

This pathway is Arginine biosynthesis - Lysinibacillus sp. RS11.
KEGG pathway lyr00220
Class: Metabolism > Amino acid metabolism
